6-gingerol analog biosynthesis (engineered) in an organism or community that the file does not name
Subsystem of filtered-Reactions.tbl (DriesClose/Validation-PaRMMoSaHN), a genome-scale metabolic model of an organism or community that the file does not name. It holds 5 reactions and 1 gene.

- H+ + O2 + strcoa => H2O2 + (2E)-Octadecenoyl-CoA in the cytosol. acyl-CoA oxidase (octadecanoyl-CoA), peroxisomal (EC 1.3.3.6), encoded by BCPNCO_18270.
- O2 + Palmitoyl-CoA => H2O2 + (2E)-Hexadecenoyl-CoA in the cytosol. acyl-CoA oxidase (hexadecanoyl-CoA), peroxisomal (EC 1.3.3.6), encoded by BCPNCO_18270.
- O2 + Myristoyl-CoA => H2O2 + (2E)-Tetradecenoyl-CoA in the cytosol. acyl-CoA oxidase (EC 1.3.3.6), encoded by BCPNCO_18270.
- O2 + Lauroyl-CoA => H2O2 + (2E)-Dodecenoyl-CoA in the cytosol. acyl-CoA oxidase (dodecanoyl-CoA), peroxisomal (EC 1.3.3.6), encoded by BCPNCO_18270.
- O2 + Decanoyl-CoA => H2O2 + (2E)-Decenoyl-CoA in the cytosol. acyl-CoA oxidase (decanoyl-CoA), peroxisomal (EC 1.3.3.6), encoded by BCPNCO_18270.